Tryptophan metabolism in Acinetobacter radioresistens SK82
Subsystem of AGORA2 Acinetobacter radioresistens SK82, a genome-scale metabolic model of Acinetobacter radioresistens SK82, version 2.01. It holds 15 reactions and 39 genes.

reaction | equation | compartment | EC | gene rule | PMID
5-Hydroxy-L-Tryptophan Decarboxy-Lyase | 5-hydroxy-L-tryptophan + H+ -> CO2 + Serotonin | cytosol | 4.1.1.28 | ACIRA0001_RS00070 or WP_005017643.1 | -
5-Hydroxykynurenamine Decarboxy-Lyase | 5-hydroxykynurenine + H+ -> 5-Hydroxykynurenamine + CO2 | cytosol | 4.1.1.28 | ACIRA0001_RS00070 or WP_005017643.1 | -
Acetyl Coenzyme A C-Acetyltransferase | 2 Acetyl-CoA <-> Acetoacetyl-CoA + CoA | cytosol | 2.3.1.9 | (ACIRA0001_RS15765 or ACIRA0001_RS03085 or ACIRA0001_RS06255 or ACIRA0001_RS02630 or ACIRA0001_RS08990 or ACIRA0001_RS07775) or (ACIRA0001_RS07775 or ACIRA0001_RS02630 or ACIRA0001_RS06510 or ACIRA0001_RS08990 or ACIRA0001_RS03440 or WP_005024831.1 or WP_005014174.1 or ACIRA0001_RS03085 or WP_005018781.1 or WP_005018967.1 or WP_005019953.1 or WP_005015545.1 or ACIRA0001_RS06255 or ACIRA0001_RS15765) | -
anthranilate synthase | chorismate + L-glutamine -> anthranilate + L-glutamate + H+ + Pyruvate | cytosol | 4.1.3.27 | 596318.3.2722_1.peg or 596318.3.362_2.peg | -
anthranilate phosphoribosyltransferase | anthranilate + 5-Phospho-alpha-D-ribose 1-diphosphate -> Diphosphate + N-(5-Phospho-D-ribosyl)anthranilate | cytosol | 2.4.2.18 | 596318.3.363_5.peg | -
phosphoribosylanthranilate isomerase | N-(5-Phospho-D-ribosyl)anthranilate <-> 1-(2-Carboxyphenylamino)-1-deoxy-D-ribulose 5-phosphate | cytosol | 5.3.1.24 | 596318.3.1294_6.peg | -
indole-3-glycerol-phosphate synthase | 1-(2-Carboxyphenylamino)-1-deoxy-D-ribulose 5-phosphate + H+ -> C-(3-Indolyl)-glycerol 3-phosphate + CO2 + H2O | cytosol | 4.1.1.48 | 596318.3.364_9.peg | -
tryptophan synthase (indoleglycerol phosphate) | C-(3-Indolyl)-glycerol 3-phosphate + L-serine -> Glyceraldehyde 3-phosphate + H2O + L-tryptophan | cytosol | 4.2.1.20 | 596318.3.1295_11.peg or 596318.3.1301_10.peg or 596318.3.1449_12.peg | -
(1S,2R)-1-C-(indol-3-yl)glycerol 3-phosphate | C-(3-Indolyl)-glycerol 3-phosphate <-> Glyceraldehyde 3-phosphate + Indole | cytosol | 4.2.1.20 | (ACIRA0001_RS06755 and ACIRA0001_RS06725) or ACIRA0001_RS09060 | -
tryptophan synthase (indole) | Indole + L-serine -> H2O + L-tryptophan | cytosol | 4.2.1.122, 4.2.1.20 | (ACIRA0001_RS06725 and ACIRA0001_RS06755) or ACIRA0001_RS09060 | -
L-Tryptophan Decarboxy-Lyase | H+ + L-tryptophan -> CO2 + Tryptamine | cytosol | 4.1.1.28 | WP_005017643.1 or ACIRA0001_RS00070 | -
anthranilate synthase 2 | chorismate + Ammonium -> anthranilate + H2O + H+ + Pyruvate | cytosol | 4.1.3.27 | (ACIRA0001_RS01895 and ACIRA0001_RS14150) or (WP_005014627.1 or ACIRA0001_RS11725) | -
5-(2-Formylethyl)-4,6-dihydroxypicolinate: NADP+ Oxidoreductase | 5-(beta-Formylethyl)-4,6-dihydroxypicolinate + H2O + NADP+ <-> 5-(beta-Carboxyethyl)-4,6-dihydroxypicolinate + 2 H+ + NADPH | cytosol | - | ACIRA0001_RS15415 or WP_005016718.1 | -
5-(2-Formylethyl)-4,6-dihydroxypicolinate: NAD+ Oxidoreductase | 5-(beta-Formylethyl)-4,6-dihydroxypicolinate + H2O + NAD+ <-> 5-(beta-Carboxyethyl)-4,6-dihydroxypicolinate + 2 H+ + NADH | cytosol | - | ACIRA0001_RS15415 or WP_005016718.1 | -
Catalase | 2 3-hydroxyanthranilate + 4 O2 -> Cinnavalininate + 2 Hydrogen peroxide + 4 H+ + 2 superoxide | cytosol | 1.11.1.6 | WP_005405433.1 or ACIRA0001_RS15510 or ACIRA0001_RS00315 or ACIRA0001_RS10930 or ACIRA0001_RS06480 or WP_005017744.1 | -